2-Oxocarboxylic acid metabolism - Roseinatronobacter bogoriensis subsp. barguzinensis
KEGG pathway rbg01210
Organism: Roseinatronobacter bogoriensis subsp. barguzinensis (Prokaryotes > Bacteria > Alphaproteobacteria > Roseinatronobacter)
The steps and any description are KEGG's general ones. This genome's genes are matched to them by orthology.
Class: Pathway map

2-Oxocarboxylic acids, also called 2-oxo acids and alpha-keto acids, are the most elementary set of metabolites that includes pyruvate (2-oxopropanoate), 2-oxobutanoate, oxaloacetate (2-oxosuccinate) and 2-oxoglutarate. This diagram illustrates the architecture of chain extension and modification reaction modules for 2-oxocarboxylic acids. The chain extension module RM001 is a tricarboxylic pathway where acetyl-CoA derived carbon is used to extend the chain length by one. The chain modification modules RM002 (including RM032) and RM033, together with a reductive amination step (RC00006 or RC00036), generate basic and branched-chain amino acids, respectively. The modification module RM030 is used in the biosynthesis of glucosinolates, a class of plant secondary metabolites, for conversion to oxime followed by addition of thio-glucose moiety. Furthermore, the chain extension from 2-oxoadipate to 2-oxosuberate is followed by coenzyme B biosynthesis in methonogenic archaea.

Valine/isoleucine biosynthesis, pyruvate => valine / 2-oxobutanoate => isoleucine (module M00019, complete in this genome)
(1) Pyruvate => (S)-2-Acetolactate. (S)-2-Acetolactate + CO2 <=> 2 Pyruvate (R00226, EC 2.2.1.6). Catalysed by acetolactate synthase I/II/III large subunit: BG454_02290, BG454_04170, BG454_06110, BG454_07630; acetolactate synthase I/III small subunit: BG454_04165.
(2) (S)-2-Acetolactate <=> 3-Hydroxy-3-methyl-2-oxobutanoic acid (R05071, EC 1.1.1.86). Catalysed by ketol-acid reductoisomerase: BG454_14635.
(3) 3-Hydroxy-3-methyl-2-oxobutanoic acid => (R)-2,3-Dihydroxy-3-methylbutanoate. (R)-2,3-Dihydroxy-3-methylbutanoate + NADP+ <=> 3-Hydroxy-3-methyl-2-oxobutanoic acid + NADPH + H+ (R04440, EC 1.1.1.86). Catalysed by ketol-acid reductoisomerase: BG454_14635.
Alternative to steps 2-3: (S)-2-Acetolactate => (R)-2,3-Dihydroxy-3-methylbutanoate. (R)-2,3-Dihydroxy-3-methylbutanoate + NADP+ <=> (S)-2-Acetolactate + NADPH + H+ (R04439, EC 1.1.1.86). Catalysed by ketol-acid reductoisomerase: BG454_14635.
(4) (R)-2,3-Dihydroxy-3-methylbutanoate => 3-Methyl-2-oxobutanoic acid. (R)-2,3-Dihydroxy-3-methylbutanoate <=> 3-Methyl-2-oxobutanoic acid + H2O (R04441, EC 4.2.1.9). Catalysed by dihydroxy-acid dehydratase: BG454_02045.
(5) 3-Methyl-2-oxobutanoic acid <=> L-Valine. L-Valine + 2-Oxoglutarate <=> 3-Methyl-2-oxobutanoic acid + L-Glutamate (R01214, EC 2.6.1.42). Catalysed by branched-chain amino acid aminotransferase: BG454_02700, BG454_08875.
(6) New starting compound: 2-Oxobutanoate => (S)-2-Aceto-2-hydroxybutanoate. Pyruvate + 2-Oxobutanoate <=> (S)-2-Aceto-2-hydroxybutanoate + CO2 (R08648, EC 2.2.1.6). Catalysed by acetolactate synthase I/II/III large subunit: BG454_02290, BG454_04170, BG454_06110, BG454_07630; acetolactate synthase I/III small subunit: BG454_04165.
(7) (S)-2-Aceto-2-hydroxybutanoate <=> (R)-3-Hydroxy-3-methyl-2-oxopentanoate (R05069, EC 1.1.1.86). Catalysed by ketol-acid reductoisomerase: BG454_14635.
(8) (R)-3-Hydroxy-3-methyl-2-oxopentanoate => (R)-2,3-Dihydroxy-3-methylpentanoate. (R)-2,3-Dihydroxy-3-methylpentanoate + NADP+ <=> (R)-3-Hydroxy-3-methyl-2-oxopentanoate + NADPH + H+ (R05068, EC 1.1.1.86). Catalysed by ketol-acid reductoisomerase: BG454_14635.
(9) (R)-2,3-Dihydroxy-3-methylpentanoate => (S)-3-Methyl-2-oxopentanoic acid. (R)-2,3-Dihydroxy-3-methylpentanoate <=> (S)-3-Methyl-2-oxopentanoic acid + H2O (R05070, EC 4.2.1.9). Catalysed by dihydroxy-acid dehydratase: BG454_02045.
(10) (S)-3-Methyl-2-oxopentanoic acid <=> L-Isoleucine. L-Isoleucine + 2-Oxoglutarate <=> (S)-3-Methyl-2-oxopentanoic acid + L-Glutamate (R02199, EC 2.6.1.42). Catalysed by branched-chain amino acid aminotransferase: BG454_02700, BG454_08875.

Citrate cycle, first carbon oxidation, oxaloacetate => 2-oxoglutarate (module M00010, complete in this genome)
(1) Oxaloacetate + Acetyl-CoA => Citrate. Citrate + CoA <=> Acetyl-CoA + H2O + Oxaloacetate (R00351, EC 2.3.3.1). Catalysed by citrate synthase: BG454_00705, gltA (BG454_15195).
(2) Citrate => Isocitrate. Citrate <=> cis-Aconitate + H2O (R01325, EC 4.2.1.3). Catalysed by aconitate hydratase: acnA (BG454_10165). Then: Isocitrate <=> cis-Aconitate + H2O (R01900, EC 4.2.1.3). Catalysed by aconitate hydratase: acnA. Alternatively: Citrate <=> Isocitrate (R01324, EC 4.2.1.3). Catalysed by aconitate hydratase: acnA.
(3) Isocitrate => 2-Oxoglutarate. Isocitrate + NADP+ <=> Oxalosuccinate + NADPH + H+ (R01899, EC 1.1.1.42). Catalysed by isocitrate dehydrogenase: BG454_02785. Then: Oxalosuccinate <=> 2-Oxoglutarate + CO2 (R00268, EC 1.1.1.42). Catalysed by isocitrate dehydrogenase: BG454_02785. Alternatively: Isocitrate + NADP+ <=> 2-Oxoglutarate + CO2 + NADPH + H+ (R00267, EC 1.1.1.42). Catalysed by isocitrate dehydrogenase: BG454_02785.

Ornithine biosynthesis, glutamate => ornithine (module M00028, complete in this genome)
(1) L-Glutamate => N-Acetyl-L-glutamate. Acetyl-CoA + L-Glutamate <=> CoA + N-Acetyl-L-glutamate (R00259, EC 2.3.1.1). Catalysed by glutamate N-acetyltransferase / amino-acid N-acetyltransferase: BG454_16250.
(2) N-Acetyl-L-glutamate => N-Acetyl-L-glutamate 5-phosphate. ATP + N-Acetyl-L-glutamate <=> ADP + N-Acetyl-L-glutamate 5-phosphate (R02649, EC 2.7.2.8). Catalysed by acetylglutamate kinase: argB (BG454_04620).
(3) N-Acetyl-L-glutamate 5-phosphate => N-Acetyl-L-glutamate 5-semialdehyde. N-Acetyl-L-glutamate 5-semialdehyde + Orthophosphate + NADP+ <=> N-Acetyl-L-glutamate 5-phosphate + NADPH + H+ (R03443, EC 1.2.1.38). Catalysed by N-acetyl-gamma-glutamyl-phosphate reductase: BG454_15150.
(4) N-Acetyl-L-glutamate 5-semialdehyde => N-Acetylornithine. N-Acetylornithine + 2-Oxoglutarate <=> N-Acetyl-L-glutamate 5-semialdehyde + L-Glutamate (R02283, EC 2.6.1.11). Catalysed by acetylornithine/N-succinyldiaminopimelate aminotransferase: BG454_14485.
(5) N-Acetylornithine => L-Ornithine. N-Acetylornithine + H2O <=> Acetate + L-Ornithine (R00669, EC 3.5.1.16). Catalysed by acetylornithine deacetylase: argE (BG454_04720). Alternatively: N-Acetylornithine + L-Glutamate <=> L-Ornithine + N-Acetyl-L-glutamate (R02282, EC 2.3.1.35). Catalysed by glutamate N-acetyltransferase / amino-acid N-acetyltransferase: BG454_16250.

Leucine biosynthesis, 2-oxoisovalerate => 2-oxoisocaproate (module M00432, complete in this genome)
(1) 3-Methyl-2-oxobutanoic acid + Acetyl-CoA => alpha-Isopropylmalate. alpha-Isopropylmalate + CoA <=> Acetyl-CoA + 3-Methyl-2-oxobutanoic acid + H2O (R01213, EC 2.3.3.13). Catalysed by 2-isopropylmalate synthase: BG454_10095, BG454_11980.
(2) alpha-Isopropylmalate => (2R,3S)-3-Isopropylmalate. alpha-Isopropylmalate <=> 2-Isopropylmaleate + H2O (R03968, EC 4.2.1.33). Catalysed by 3-isopropylmalate/(R)-2-methylmalate dehydratase large subunit: leuC (BG454_00050); 3-isopropylmalate/(R)-2-methylmalate dehydratase small subunit: leuD (BG454_00045). Then: (2R,3S)-3-Isopropylmalate <=> 2-Isopropylmaleate + H2O (R04001, EC 4.2.1.33). Catalysed by 3-isopropylmalate/(R)-2-methylmalate dehydratase large subunit: leuC; 3-isopropylmalate/(R)-2-methylmalate dehydratase small subunit: leuD.
(3) (2R,3S)-3-Isopropylmalate => 4-Methyl-2-oxopentanoate. (2R,3S)-3-Isopropylmalate + NAD+ <=> (2S)-2-Isopropyl-3-oxosuccinate + NADH + H+ (R04426, EC 1.1.1.85). Catalysed by 3-isopropylmalate dehydrogenase: leuB (BG454_02755). Then: 4-Methyl-2-oxopentanoate + CO2 <=> (2S)-2-Isopropyl-3-oxosuccinate (R01652). Non-enzymatic.

Ectoine biosynthesis, aspartate => ectoine (module M00033, complete in this genome)
(1) L-Aspartate => 4-Phospho-L-aspartate. ATP + L-Aspartate <=> ADP + 4-Phospho-L-aspartate (R00480, EC 2.7.2.4). Catalysed by aspartate kinase: BG454_06220, BG454_10045.
(2) 4-Phospho-L-aspartate => L-Aspartate 4-semialdehyde. L-Aspartate 4-semialdehyde + Orthophosphate + NADP+ <=> 4-Phospho-L-aspartate + NADPH + H+ (R02291, EC 1.2.1.11). Catalysed by aspartate-semialdehyde dehydrogenase: BG454_08000.
(3) L-Aspartate 4-semialdehyde => L-2,4-Diaminobutanoate. L-Glutamate + L-Aspartate 4-semialdehyde <=> 2-Oxoglutarate + L-2,4-Diaminobutanoate (R06977, EC 2.6.1.76). Catalysed by diaminobutyrate-2-oxoglutarate transaminase: ectB (BG454_10035).
(4) L-2,4-Diaminobutanoate => N(gamma)-Acetyldiaminobutyrate. L-2,4-Diaminobutanoate + Acetyl-CoA <=> N(gamma)-Acetyldiaminobutyrate + CoA (R06978, EC 2.3.1.178). Catalysed by L-2,4-diaminobutyric acid acetyltransferase: ectA (BG454_10030).
(5) N(gamma)-Acetyldiaminobutyrate => Ectoine. N(gamma)-Acetyldiaminobutyrate <=> H2O + Ectoine (R06979, EC 4.2.1.108). Catalysed by L-ectoine synthase: BG454_10040.

Isoleucine biosynthesis, pyruvate => 2-oxobutanoate (module M00535, partly present)
(1) Pyruvate => (R)-2-Methylmalate. Reaction R07399. No gene is listed for this step.
(2) (R)-2-Methylmalate => 2-Methylmaleate. (R)-2-Methylmalate <=> 2-Methylmaleate + H2O (R03896, EC 4.2.1.35). Catalysed by 3-isopropylmalate/(R)-2-methylmalate dehydratase large subunit: leuC; 3-isopropylmalate/(R)-2-methylmalate dehydratase small subunit: leuD.
(3) 2-Methylmaleate => D-erythro-3-Methylmalate. 2-Methylmaleate + H2O <=> D-erythro-3-Methylmalate (R03898, EC 4.2.1.35). Catalysed by 3-isopropylmalate/(R)-2-methylmalate dehydratase large subunit: leuC; 3-isopropylmalate/(R)-2-methylmalate dehydratase small subunit: leuD.
(4) D-erythro-3-Methylmalate => 2-Oxobutanoate. 2-Oxobutanoate + CO2 + NADH + H+ <=> D-erythro-3-Methylmalate + NAD+ (R00994, EC 1.1.1.85). Catalysed by 3-isopropylmalate dehydrogenase: leuB.

Further reactions
Links 2-Oxoglutarate + L-Phenylalanine and L-Glutamate + Phenylpyruvate. L-Phenylalanine + 2-Oxoglutarate <=> Phenylpyruvate + L-Glutamate (R00694, EC 2.6.1.1). Catalysed by aspartate aminotransferase: BG454_13795; aspartate aminotransferase: BG454_14315.
Links 2-Oxoglutarate + L-Tyrosine and L-Glutamate + 3-(4-Hydroxyphenyl)pyruvate. L-Tyrosine + 2-Oxoglutarate <=> 3-(4-Hydroxyphenyl)pyruvate + L-Glutamate (R00734, EC 2.6.1.1). Catalysed by aspartate aminotransferase: BG454_13795; aspartate aminotransferase: BG454_14315.
2-Oxoglutarate => Succinyl-CoA. 2-Oxoglutarate + CoA + NAD+ <=> Succinyl-CoA + CO2 + NADH + H+ (R08549, EC 1.2.1.105). Catalysed by 2-oxoglutarate dehydrogenase E1 component: sucA (BG454_09575); dihydrolipoyl dehydrogenase: lpdA (BG454_02825), lpdA (BG454_09590); 2-oxoglutarate dehydrogenase E2 component (dihydrolipoamide succinyltransferase): BG454_09580.
2-Oxoadipate => Glutaryl-CoA. 2-Oxoadipate + CoA + NAD+ <=> Glutaryl-CoA + CO2 + NADH + H+ (R01933, EC 1.2.1.-). Catalysed by dihydrolipoyl dehydrogenase: lpdA; 2-oxoglutarate dehydrogenase E2 component (dihydrolipoamide succinyltransferase): BG454_09580.
Pyruvate => Acetyl-CoA. Pyruvate + CoA + NAD+ <=> Acetyl-CoA + CO2 + NADH + H+ (R00209, EC 1.2.1.104). Catalysed by pyruvate dehydrogenase E1 component subunit alpha: pdhA (BG454_12645); pyruvate dehydrogenase E1 component subunit beta: BG454_12650; dihydrolipoyl dehydrogenase: lpdA; pyruvate dehydrogenase E2 component (dihydrolipoyllysine-residue acetyltransferase): BG454_12655.
3-Methyl-2-oxobutanoic acid => 2-Methylpropanoyl-CoA. 3-Methyl-2-oxobutanoic acid + CoA + NAD+ <=> 2-Methylpropanoyl-CoA + CO2 + NADH + H+ (R01210, EC 1.2.1.25). Catalysed by dihydrolipoyl dehydrogenase: lpdA.
2-Oxobutanoate <=> (S)-2-Aminobutanoate. (S)-2-Aminobutanoate + 2-Oxoglutarate <=> 2-Oxobutanoate + L-Glutamate (R10991, EC 2.6.1.42). Catalysed by branched-chain amino acid aminotransferase: BG454_02700, BG454_08875.
(S)-3-Methyl-2-oxopentanoic acid => (S)-2-Methylbutanoyl-CoA. (S)-3-Methyl-2-oxopentanoic acid + CoA + NAD+ <=> (S)-2-Methylbutanoyl-CoA + CO2 + NADH + H+ (R03171, EC 1.2.1.25). Catalysed by dihydrolipoyl dehydrogenase: lpdA.
Oxaloacetate <=> L-Aspartate. L-Aspartate + 2-Oxoglutarate <=> Oxaloacetate + L-Glutamate (R00355, EC 2.6.1.1). Catalysed by aspartate aminotransferase: BG454_13795; aspartate aminotransferase: BG454_14315.
alpha-Isopropylmalate => (2R,3S)-3-Isopropylmalate. (2R,3S)-3-Isopropylmalate <=> alpha-Isopropylmalate (R10170, EC 4.2.1.33). Catalysed by 3-isopropylmalate/(R)-2-methylmalate dehydratase large subunit: leuC; 3-isopropylmalate/(R)-2-methylmalate dehydratase small subunit: leuD.
(2R,3S)-3-Isopropylmalate => 4-Methyl-2-oxopentanoate. (2R,3S)-3-Isopropylmalate + NAD+ <=> 4-Methyl-2-oxopentanoate + CO2 + NADH + H+ (R10052, EC 1.1.1.85). Catalysed by 3-isopropylmalate dehydrogenase: leuB.
4-Methyl-2-oxopentanoate <=> L-Leucine. L-Leucine + 2-Oxoglutarate <=> 4-Methyl-2-oxopentanoate + L-Glutamate (R01090, EC 2.6.1.42). Catalysed by branched-chain amino acid aminotransferase: BG454_02700, BG454_08875.
4-Methyl-2-oxopentanoate => 3-Methylbutanoyl-CoA. 4-Methyl-2-oxopentanoate + CoA + NAD+ <=> 3-Methylbutanoyl-CoA + CO2 + NADH + H+ (R01651, EC 1.2.1.25). Catalysed by dihydrolipoyl dehydrogenase: lpdA.
L-Alanine <=> Pyruvate. L-Alanine + Glyoxylate <=> Pyruvate + Glycine (R00369, EC 2.6.1.44). Catalysed by alanine-glyoxylate transaminase / serine-glyoxylate transaminase / serine-pyruvate transaminase: BG454_05610, BG454_15065.
2-(2'-Methylthio)ethylmalic acid <=> 3-(2'-Methylthio)ethylmalic acid (R08620, EC 4.2.1.170). Catalysed by 3-isopropylmalate/(R)-2-methylmalate dehydratase large subunit: leuC.
Links 2-Oxo-5-methylthiopentanoic acid and Homomethionine. 2-Oxo-5-methylthiopentanoic acid + L-Amino acid <=> Homomethionine + 2-Oxo acid (R08622, EC 2.6.1.-). Catalysed by branched-chain amino acid aminotransferase: BG454_02700, BG454_08875.
2-(3'-Methylthio)propylmalic acid <=> 3-(3'-Methylthio)propylmalic acid (R08624, EC 4.2.1.170). Catalysed by 3-isopropylmalate/(R)-2-methylmalate dehydratase large subunit: leuC.
Links 2-Oxo-6-methylthiohexanoic acid and Dihomomethionine. 2-Oxo-6-methylthiohexanoic acid + L-Amino acid <=> Dihomomethionine + 2-Oxo acid (R08626, EC 2.6.1.-). Catalysed by branched-chain amino acid aminotransferase: BG454_02700, BG454_08875.
2-(4'-Methylthio)butylmalic acid <=> 3-(4'-Methylthio)butylmalic acid (R08628, EC 4.2.1.170). Catalysed by 3-isopropylmalate/(R)-2-methylmalate dehydratase large subunit: leuC.
2-(5'-Methylthio)pentylmalic acid <=> 3-(5'-Methylthio)pentylmalic acid (R08634, EC 4.2.1.170). Catalysed by 3-isopropylmalate/(R)-2-methylmalate dehydratase large subunit: leuC.
2-(6'-Methylthio)hexylmalic acid <=> 3-(6'-Methylthio)hexylmalic acid (R08641, EC 4.2.1.170). Catalysed by 3-isopropylmalate/(R)-2-methylmalate dehydratase large subunit: leuC.
2-(7'-Methylthio)heptylmalic acid <=> 3-(7'-Methylthio)heptylmalic acid (R08645, EC 4.2.1.170). Catalysed by 3-isopropylmalate/(R)-2-methylmalate dehydratase large subunit: leuC.

Modules complete in this genome
Valine/isoleucine biosynthesis, pyruvate => valine / 2-oxobutanoate => isoleucine (M00019)
Ornithine biosynthesis, glutamate => ornithine (M00028)
Ectoine biosynthesis, aspartate => ectoine (M00033)
Citrate cycle, first carbon oxidation, oxaloacetate => 2-oxoglutarate (M00010)
Citrate cycle, second carbon oxidation, 2-oxoglutarate => oxaloacetate (M00011)
Leucine biosynthesis, 2-oxoisovalerate => 2-oxoisocaproate (M00432)
Pyruvate oxidation, pyruvate => acetyl-CoA (M00307)
